One subsystem of AGORA2 Carnobacterium maltaricum DSM 20342, a genome-scale metabolic model of Carnobacterium maltaricum DSM 20342, version 2.01: 154 reactions and 25 genes (part 1 of 2).
Reactions are grouped by the subsystem they have in other AGORA2 strains.

- 14-methyl-hexa-decanoyl-ACP + Coenzyme A ⇌ acyl carrier protein + fa12coa,Anteiso-C17:0 CoA Anteisoheptadecanoyl-CoA in the cytoplasm. 14-methyl-hexa-decanoyl-ACP[acyl-carrier-protein] transferase (EC 2.3.1.180), encoded by BR77_RS01530.
- 2-methylbutanoyl-CoA(4-) + acyl carrier protein ⇌ 2-methylbutanoyl-ACP,2-methylbutyryl-ACP + Coenzyme A in the cytoplasm. 2-methylbutanoyl-CoA[acyl-carrier-protein] transferase (EC 2.3.1.180), encoded by BR77_RS01530.
- 12-methyl-tetra-decanoyl-ACP + Coenzyme A ⇌ acyl carrier protein + fa4coa,Anteiso-C15:0 CoA Anteisopentadecanoyl-CoA in the cytoplasm. 12-methyl-tetra-decanoyl-ACP[acyl-carrier-protein] transferase (EC 2.3.1.180), encoded by BR77_RS01530.
- acyl carrier protein + isobutyryl-CoA(4-) ⇌ 2-methylpropionyl-ACP,isobutyryl-ACP + Coenzyme A in the cytoplasm. 2-methylpropionyl-CoA[acyl-carrier-protein] transferase (EC 2.3.1.180), encoded by BR77_RS01530.
- 14-methyl-pentadecanoyl-ACP + Coenzyme A ⇌ acyl carrier protein + fa6coa,Iso-C16:0 CoA Isohexadecanoyl-CoA in the cytoplasm. 14-methyl-pentadecanoyl-ACP[acyl-carrier-protein] transferase (EC 2.3.1.180), encoded by BR77_RS01530.
- 15-methyl-hexa-decanoyl-ACP + Coenzyme A ⇌ acyl carrier protein + fa11coa, Iso-C17:0 CoA Isoheptadecanoyl-CoA in the cytoplasm. 15-methyl-hexa-decanoyl-ACP[acyl-carrier-protein] transferase (EC 2.3.1.180), encoded by BR77_RS01530.
- 13-methyl-tetra-decanoyl-ACP + Coenzyme A ⇌ acyl carrier protein + fa3coa,Iso-C15:0 CoA Isopentadecanoyl-CoA in the cytoplasm. 13-methyl-tetra-decanoyl-ACP[acyl-carrier-protein] transferase (EC 2.3.1.180), encoded by BR77_RS01530.
- 12-methyl-tridecanoyl-ACP + Coenzyme A ⇌ acyl carrier protein + fa1coa,Iso-C14:0 CoA Isotetradecanoyl-CoA in the cytoplasm. 12-methyl-tridecanoyl-ACP[acyl-carrier-protein] transferase (EC 2.3.1.180), encoded by BR77_RS01530.
- acyl carrier protein + Isovaleryl-CoA ⇌ 3-methylbutanoyl-ACP,isovaleryl-ACP + Coenzyme A in the cytoplasm. 3-methylbutanoyl-CoA[acyl-carrier-protein] transferase (EC 2.3.1.180), encoded by BR77_RS01530.
- Coenzyme A + Palmitoyl-ACP (n-C16:0ACP) ⇌ acyl carrier protein + Palmitoyl-CoA (n-C16:0CoA) in the cytoplasm. hexadecanoyl-ACP[acyl-carrier-protein] transferase (EC 2.3.1.180), encoded by BR77_RS01530.
- Coenzyme A + Octadecanoyl-ACP (n-C18:0ACP) ⇌ acyl carrier protein + Stearoyl-CoA (n-C18:0CoA) in the cytoplasm. stearyl-ACP[acyl-carrier-protein] transferase (EC 2.3.1.180), encoded by BR77_RS01530.
- Coenzyme A + Myristoyl-ACP (n-C14:0ACP) ⇌ acyl carrier protein + Tetradecanoyl-CoA (n-C14:0CoA) in the cytoplasm. tetradecanoyl-ACP[acyl-carrier-protein] transferase (EC 2.3.1.180), encoded by BR77_RS01530.
- 1-tetradecanoyl-sn-glycerol 3-phosphate + Tetradecanoyl-CoA (n-C14:0CoA) → Coenzyme A + 1,2-ditetradecanoyl-sn-glycerol 3-phosphate in the cytoplasm. myristoyl-1-acylglycerol-3-phosphate O-acyltransferase (EC 2.3.1.51), encoded by BR77_RS01925.
- CTP + proton + 1,2-ditetradecanoyl-sn-glycerol 3-phosphate → CDP-1,2-ditetradecanoylglycerol + Diphosphate in the cytoplasm. CDP-diacylglycerol synthetase (n-C14:0) (EC 2.7.7.41), encoded by BR77_RS02000.
- CDP-1,2-ditetradecanoylglycerol + Glycerol 3-phosphate → CMP + proton + Phosphatidylglycerophosphate (ditetradecanoyl, n-C14:0) in the cytoplasm. Phosphatidylglycerol synthase (n-C14:0) (EC 2.7.8.5), encoded by BR77_RS01175.
- 1-octadecanoyl-sn-glycerol 3-phosphate + Stearoyl-CoA (n-C18:0CoA) → Coenzyme A + 1,2-dioctadecanoyl-sn-glycerol 3-phosphate in the cytoplasm. stearoyl-1-acylglycerol-3-phosphate O-acyltransferase (EC 2.3.1.51), encoded by BR77_RS01925.
- CTP + proton + 1,2-dioctadecanoyl-sn-glycerol 3-phosphate → CDP-1,2-dioctadecanoylglycerol + Diphosphate in the cytoplasm. CDP-diacylglycerol synthetase (n-C18:0) (EC 2.7.7.41), encoded by BR77_RS02000.
- CDP-1,2-dioctadecanoylglycerol + Glycerol 3-phosphate → CMP + proton + Phosphatidylglycerophosphate (dioctadecanoyl, n-C18:0) in the cytoplasm. Phosphatidylglycerol synthase (n-C18:0) (EC 2.7.8.5), encoded by BR77_RS01175.
- Water + Phosphatidylglycerophosphate (dioctadecanoyl, n-C18:0) → Phosphatidylglycerol (dioctadecanoyl, n-C18:0) + hydrogenphosphate in the cytoplasm. phosphatidylglycerol phosphate phosphatase (n-C18:0) (EC 3.1.3.27), no gene assigned.
- 2 Phosphatidylglycerol (dioctadecanoyl, n-C18:0) ⇌ cardiolipin (tetraoctadecanoyl, n-C18:0) + Glycerol in the cytoplasm. stearoyl-cardiolipin synthase (EC 2.7.8.-), encoded by BR77_RS03970 or BR77_RS00635.
- 2 Phosphatidylglycerol (ditetradecanoyl, n-C14:0) ⇌ cardiolipin (tetratetradecanoyl, n-C14:0) + Glycerol in the cytoplasm. myristoyl-cardiolipin synthase (EC 2.7.8.-), encoded by BR77_RS00635 or BR77_RS03970.
- 2 Phosphatidylglycerol (dihexadecanoyl, n-C16:0) ⇌ cardiolipin (tetrahexadecanoyl, n-C16:0) + Glycerol in the cytoplasm. palmitoyl-cardiolipin synthase (EC 2.7.8.-), encoded by BR77_RS03970 or BR77_RS00635.
- 2 Phosphatidylglycerol (12-methyl-tetradecanoyl, anteiso-C15) ⇌ cardiolipin (12-methyl-tetradecanoyl, anteiso-C15) + Glycerol in the cytoplasm. anteisopentadecanoyl-cardiolipin synthase (EC 2.7.8.-), encoded by BR77_RS00635 or BR77_RS03970.
- 2 Phosphatidylglycerol (14-methyl-hexadecanoyl, anteiso-C17) ⇌ cardiolipin (14-methyl-hexadecanoyl, anteiso-C17) + Glycerol in the cytoplasm. anteisoheptadecanoyl-cardiolipin synthase (EC 2.7.8.-), encoded by BR77_RS00635 or BR77_RS03970.
- 2 Phosphatidylglycerol (12-methyltridecanoyl, iso-C14) ⇌ cardiolipin (12-methyl-tridecanoyl, iso-C14) + Glycerol in the cytoplasm. isotetradecanoyl-cardiolipin synthase (EC 2.7.8.-), encoded by BR77_RS03970 or BR77_RS00635.
- 2 Phosphatidylglycerol (13-methyltetradecanoyl, iso-C15) ⇌ cardiolipin (13-methyl-tetradecanoyl, iso-C15) + Glycerol in the cytoplasm. isopentadecanoyl-cardiolipin synthase (EC 2.7.8.-), encoded by BR77_RS00635 or BR77_RS03970.
- 2 Phosphatidylglycerol (14-methylpentadecanoyl, iso-C16) ⇌ cardiolipin (14-methyl-pentadecanoyl, iso-C16) + Glycerol in the cytoplasm. isohexadecanoyl-cardiolipin synthase (EC 2.7.8.-), encoded by BR77_RS00635 or BR77_RS03970.
- 2 Phosphatidylglycerol (15-methyl-hexadecanoyl, iso-C17) ⇌ cardiolipin (15-methyl-hexadecanoyl, iso-C17) + Glycerol in the cytoplasm. isoheptadecanoyl-cardiolipin synthase (EC 2.7.8.-), encoded by BR77_RS00635 or BR77_RS03970.
- Glycerol + Nicotinamide adenine dinucleotide → glycerone + proton + Nicotinamide adenine dinucleotide - reduced in the cytoplasm. Glycerol dehydrogenase (EC 1.1.1.6), encoded by BR77_RS10940 or BR77_RS09585.
- ATP + Glycerol → ADP + Glycerol 3-phosphate + proton in the cytoplasm. Glycerol Kinase (EC 2.7.1.30), encoded by BR77_RS05710 or BR77_RS10600.
- Dodecanoyl-ACP (n-C12:0ACP) + Glycerol 3-phosphate → 1-acyl-sn-glycerol 3-phosphate(2-) + acyl carrier protein in the cytoplasm. glycerol-3-phosphate acyltransferase (C12:0) (EC 2.3.1.15), encoded by (BR77_RS07945 or BR77_RS03165) and BR77_RS03830.
- 1-acyl-sn-glycerol 3-phosphate(2-) + Dodecanoyl-ACP (n-C12:0ACP) → acyl carrier protein + 1,2-didodecanoyl-sn-glycerol 3-phosphate in the cytoplasm. 1-tetradecanoyl-sn-glycerol 3-phosphate O-acyltransferase (n-C12:0) (EC 2.3.1.51), encoded by BR77_RS01925.
- CTP + proton + 1,2-didodecanoyl-sn-glycerol 3-phosphate → CDP-1,2-didodecanoylglycerol + Diphosphate in the cytoplasm. CDP-diacylglycerol synthetase (n-C12:0) (EC 2.7.7.41), encoded by BR77_RS02000.
- CDP-1,2-didodecanoylglycerol + Glycerol 3-phosphate → CMP + proton + Phosphatidylglycerophosphate (didodecanoyl, n-C12:0) in the cytoplasm. Phosphatidylglycerol synthase (n-C12:0) (EC 2.7.8.5), encoded by BR77_RS01175.
- 1-acyl-sn-glycerol 3-phosphate(2-) + Water → laurate + Glycerol 3-phosphate + proton in the cytoplasm. Lysophospholipase L1 (2-acylglycerophosphotidate, n-C12:0) (EC 3.1.1.5), encoded by BR77_RS10500.
- Glycerol 3-phosphate + Myristoyl-ACP (n-C14:0ACP) → 1-tetradecanoyl-sn-glycerol 3-phosphate + acyl carrier protein in the cytoplasm. glycerol-3-phosphate acyltransferase (C14:0) (EC 2.3.1.15), encoded by (BR77_RS07945 or BR77_RS03165) and BR77_RS03830.
- 1-tetradecanoyl-sn-glycerol 3-phosphate + Myristoyl-ACP (n-C14:0ACP) → acyl carrier protein + 1,2-ditetradecanoyl-sn-glycerol 3-phosphate in the cytoplasm. 1-tetradecanoyl-sn-glycerol 3-phosphate O-acyltransferase (n-C14:0) (EC 2.3.1.51), encoded by BR77_RS01925.
- 1-tetradecanoyl-sn-glycerol 3-phosphate + Water → Glycerol 3-phosphate + proton + tetradecanoate (n-C14:0) in the cytoplasm. Lysophospholipase L1 (2-acylglycerophosphotidate, n-C14:0) (EC 3.1.1.5), encoded by BR77_RS10500.
- Glycerol 3-phosphate + cis-tetradec-7-enoyl-[acyl-carrier protein] (n-C14:1) → 1-tetradec-7-enoyl-sn-glycerol 3-phosphate + acyl carrier protein in the cytoplasm. glycerol-3-phosphate acyltransferase (C14:1) (EC 2.3.1.15), encoded by BR77_RS03830 and (BR77_RS07945 or BR77_RS03165).
- 1-tetradec-7-enoyl-sn-glycerol 3-phosphate + cis-tetradec-7-enoyl-[acyl-carrier protein] (n-C14:1) → acyl carrier protein + 1,2-ditetradec-7-enoyl-sn-glycerol 3-phosphate in the cytoplasm. 1-tetradec-7-enoyl-sn-glycerol 3-phosphate O-acyltransferase (n-C14:1) (EC 2.3.1.51), encoded by BR77_RS01925.
- CTP + proton + 1,2-ditetradec-7-enoyl-sn-glycerol 3-phosphate → CDP-1,2-ditetradec-7-enoylglycerol + Diphosphate in the cytoplasm. CDP-diacylglycerol synthetase (n-C14:1) (EC 2.7.7.41), encoded by BR77_RS02000.
- CDP-1,2-ditetradec-7-enoylglycerol + Glycerol 3-phosphate → CMP + proton + Phosphatidylglycerophosphate (ditetradec-7-enoyl, n-C14:1) in the cytoplasm. Phosphatidylglycerol synthase (n-C14:1) (EC 2.7.8.5), encoded by BR77_RS01175.
- 1-tetradec-7-enoyl-sn-glycerol 3-phosphate + Water → Glycerol 3-phosphate + proton + tetradecenoate (n-C14:1) in the cytoplasm. Lysophospholipase L1 (2-acylglycerophosphotidate, n-C14:1) (EC 3.1.1.5), encoded by BR77_RS10500.
- Glycerol 3-phosphate + Palmitoyl-ACP (n-C16:0ACP) → 1-hexadecanoyl-sn-glycerol 3-phosphate + acyl carrier protein in the cytoplasm. glycerol-3-phosphate acyltransferase (C16:0) (EC 2.3.1.15), encoded by BR77_RS03830 and (BR77_RS03165 or BR77_RS07945).
- 1-hexadecanoyl-sn-glycerol 3-phosphate + Palmitoyl-CoA (n-C16:0CoA) → Coenzyme A + 1,2-dihexadecanoyl-sn-glycerol 3-phosphate in the cytoplasm. palmitoyl-1-acylglycerol-3-phosphate O-acyltransferase (EC 2.3.1.51), encoded by BR77_RS01925.
- CTP + proton + 1,2-dihexadecanoyl-sn-glycerol 3-phosphate → CDP-1,2-dihexadecanoylglycerol + Diphosphate in the cytoplasm. CDP-diacylglycerol synthetase (n-C16:0) (EC 2.7.7.41), encoded by BR77_RS02000.
- CDP-1,2-dihexadecanoylglycerol + Glycerol 3-phosphate → CMP + proton + Phosphatidylglycerophosphate (dihexadecanoyl, n-C16:0) in the cytoplasm. Phosphatidylglycerol synthase (n-C16:0) (EC 2.7.8.5), encoded by BR77_RS01175.
- 1-hexadecanoyl-sn-glycerol 3-phosphate + Palmitoyl-ACP (n-C16:0ACP) → acyl carrier protein + 1,2-dihexadecanoyl-sn-glycerol 3-phosphate in the cytoplasm. 1-hexadecanoyl-sn-glycerol 3-phosphate O-acyltransferase (n-C16:0) (EC 2.3.1.51), encoded by BR77_RS01925.
- 1-hexadecanoyl-sn-glycerol 3-phosphate + Water → Glycerol 3-phosphate + proton + Hexadecanoate (n-C16:0) in the cytoplasm. Lysophospholipase L1 (2-acylglycerophosphotidate, n-C16:0) (EC 3.1.1.5), encoded by BR77_RS10500.
- Glycerol 3-phosphate + cis-hexadec-9-enoyl-[acyl-carrier protein] (n-C16:1) → 1-hexadec-9-enoyl-sn-glycerol 3-phosphate + acyl carrier protein in the cytoplasm. glycerol-3-phosphate acyltransferase (C16:1) (EC 2.3.1.15), encoded by BR77_RS03830 and (BR77_RS03165 or BR77_RS07945).
- 1-hexadec-9-enoyl-sn-glycerol 3-phosphate + cis-hexadec-9-enoyl-[acyl-carrier protein] (n-C16:1) → acyl carrier protein + 1,2-dihexadec-9-enoyl-sn-glycerol 3-phosphate in the cytoplasm. 1-hexadec-7-enoyl-sn-glycerol 3-phosphate O-acyltransferase (n-C16:1) (EC 2.3.1.51), encoded by BR77_RS01925.
- CTP + proton + 1,2-dihexadec-9-enoyl-sn-glycerol 3-phosphate → CDP-1,2-dihexadec-9-enoylglycerol + Diphosphate in the cytoplasm. CDP-diacylglycerol synthetase (n-C16:1) (EC 2.7.7.41), encoded by BR77_RS02000.
- CDP-1,2-dihexadec-9-enoylglycerol + Glycerol 3-phosphate → CMP + proton + Phosphatidylglycerophosphate (dihexadec-9-enoyl, n-C16:1) in the cytoplasm. Phosphatidylglycerol synthase (n-C16:1) (EC 2.7.8.5), encoded by BR77_RS01175.
- 1-hexadec-9-enoyl-sn-glycerol 3-phosphate + Water → Glycerol 3-phosphate + proton + Hexadecenoate (n-C16:1) in the cytoplasm. Lysophospholipase L1 (2-acylglycerophosphotidate, n-C16:1) (EC 3.1.1.5), encoded by BR77_RS10500.
- Glycerol 3-phosphate + Octadecanoyl-ACP (n-C18:0ACP) → 1-octadecanoyl-sn-glycerol 3-phosphate + acyl carrier protein in the cytoplasm. glycerol-3-phosphate acyltransferase (C18:0) (EC 2.3.1.15), encoded by (BR77_RS07945 or BR77_RS03165) and BR77_RS03830.
- 1-octadecanoyl-sn-glycerol 3-phosphate + Octadecanoyl-ACP (n-C18:0ACP) → acyl carrier protein + 1,2-dioctadecanoyl-sn-glycerol 3-phosphate in the cytoplasm. 1-octadecanoyl-sn-glycerol 3-phosphate O-acyltransferase (n-C18:0) (EC 2.3.1.51), encoded by BR77_RS01925.
- 1-octadecanoyl-sn-glycerol 3-phosphate + Water → Glycerol 3-phosphate + proton + octadecanoate (n-C18:0) in the cytoplasm. Lysophospholipase L1 (2-acylglycerophosphotidate, n-C18:0) (EC 3.1.1.5), encoded by BR77_RS10500.
- Glycerol 3-phosphate + cis-octadec-11-enoyl-[acyl-carrier protein] (n-C18:1) → 1-octadec-11-enoyl-sn-glycerol 3-phosphate + acyl carrier protein in the cytoplasm. glycerol-3-phosphate acyltransferase (C18:1) (EC 2.3.1.15), encoded by (BR77_RS03165 or BR77_RS07945) and BR77_RS03830.
- 1-octadec-11-enoyl-sn-glycerol 3-phosphate + cis-octadec-11-enoyl-[acyl-carrier protein] (n-C18:1) → acyl carrier protein + 1,2-dioctadec-11-enoyl-sn-glycerol 3-phosphate in the cytoplasm. 1-octadec-7-enoyl-sn-glycerol 3-phosphate O-acyltransferase (n-C18:1) (EC 2.3.1.51), encoded by BR77_RS01925.
- CTP + proton + 1,2-dioctadec-11-enoyl-sn-glycerol 3-phosphate → CDP-1,2-dioctadec-11-enoylglycerol + Diphosphate in the cytoplasm. CDP-diacylglycerol synthetase (n-C18:1) (EC 2.7.7.41), encoded by BR77_RS02000.
- CDP-1,2-dioctadec-11-enoylglycerol + Glycerol 3-phosphate → CMP + proton + Phosphatidylglycerophosphate (dioctadec-11-enoyl, n-C18:1) in the cytoplasm. Phosphatidylglycerol synthase (n-C18:1) (EC 2.7.8.5), encoded by BR77_RS01175.
- 1-octadec-11-enoyl-sn-glycerol 3-phosphate + Water → Glycerol 3-phosphate + proton + octadecenoate (n-C18:1) in the cytoplasm. Lysophospholipase L1 (2-acylglycerophosphotidate, n-C18:1) (EC 3.1.1.5), encoded by BR77_RS10500.
- fa4coa,Anteiso-C15:0 CoA Anteisopentadecanoyl-CoA + Glycerol 3-phosphate + proton → 1-anteisopentadecanoyl-sn-glycerol 3-phosphate (12-methyl-tetradecanoyl, anteiso-C15) + Coenzyme A in the cytoplasm. anteisopentadecanoyl-glycerol-3-phosphate O-acyltransferase (EC 2.3.1.15), encoded by (BR77_RS03165 or BR77_RS07945) and BR77_RS03830.
- 1-anteisopentadecanoyl-sn-glycerol 3-phosphate (12-methyl-tetradecanoyl, anteiso-C15) + fa4coa,Anteiso-C15:0 CoA Anteisopentadecanoyl-CoA → Coenzyme A + proton + 1,2-dianteisopentadecanoyl-sn-glycerol 3-phosphate (12-methyl-tetradecanoyl, anteiso-C15) in the cytoplasm. anteisopentadecanoyl-1-acylglycerol-3-phosphate O-acyltransferase (EC 2.3.1.51), encoded by BR77_RS01925.
- CTP + proton + 1,2-dianteisopentadecanoyl-sn-glycerol 3-phosphate (12-methyl-tetradecanoyl, anteiso-C15) → CDP-1,2-dianteisopentadecanoylglycerol (12-methyl-tetradecanoyl, anteiso-C15) + Diphosphate in the cytoplasm. anteisopentadecanoyl-phosphatidate cytidylyltransferase (EC 2.7.7.41), encoded by BR77_RS02000.
- CDP-1,2-dianteisopentadecanoylglycerol (12-methyl-tetradecanoyl, anteiso-C15) + Glycerol 3-phosphate → CMP + proton + Phosphatidylglycerophosphate (12-methyl-tetradecanoyl, anteiso-C15) in the cytoplasm. anteisopentadecanoyl-CDPdiacylglycerolsn-glycerol-3-phosphate 3-phosphatidyltransferase (EC 2.7.8.5), encoded by BR77_RS01175.
- fa12coa,Anteiso-C17:0 CoA Anteisoheptadecanoyl-CoA + Glycerol 3-phosphate → 1-anteisoheptadecanoyl-sn-glycerol 3-phosphate (14-methyl-hexadecanoyl, anteiso-C17) + Coenzyme A in the cytoplasm. anteisoheptadecanoyl-glycerol-3-phosphate O-acyltransferase (EC 2.3.1.15), encoded by (BR77_RS03165 or BR77_RS07945) and BR77_RS03830.
- 1-anteisoheptadecanoyl-sn-glycerol 3-phosphate (14-methyl-hexadecanoyl, anteiso-C17) + fa12coa,Anteiso-C17:0 CoA Anteisoheptadecanoyl-CoA → Coenzyme A + 1,2-dianteisoheptadecanoyl-sn-glycerol 3-phosphate (14-methyl-hexadecanoyl, anteiso-C17) in the cytoplasm. anteisoheptadecanoyl-1-acylglycerol-3-phosphate O-acyltransferase (EC 2.3.1.51), encoded by BR77_RS01925.
- CTP + proton + 1,2-dianteisoheptadecanoyl-sn-glycerol 3-phosphate (14-methyl-hexadecanoyl, anteiso-C17) → CDP-1,2-dianteisoheptadecanoylglycerol (14-methyl-hexadecanoyl, anteiso-C17) + Diphosphate in the cytoplasm. anteisoheptadecanoyl-phosphatidate cytidylyltransferase (EC 2.7.7.41), encoded by BR77_RS02000.
- CDP-1,2-dianteisoheptadecanoylglycerol (14-methyl-hexadecanoyl, anteiso-C17) + Glycerol 3-phosphate → CMP + proton + Phosphatidylglycerophosphate (14-methyl-hexadecanoyl, anteiso-C17) in the cytoplasm. anteisoheptadecanoyl-CDPdiacylglycerolsn-glycerol-3-phosphate 3-phosphatidyltransferase (EC 2.7.8.5), encoded by BR77_RS01175.
- Water + Phosphatidylglycerophosphate (14-methyl-hexadecanoyl, anteiso-C17) → Phosphatidylglycerol (14-methyl-hexadecanoyl, anteiso-C17) + hydrogenphosphate in the cytoplasm. anteisoheptadecanoyl-Phosphatidylglycerophosphate phosphohydrolase (EC 3.1.3.27), no gene assigned.
- CDP-1,2-dianteisoheptadecanoylglycerol (14-methyl-hexadecanoyl, anteiso-C17) + L-serine → CMP + proton + Phosphatidylserine (14-methyl-hexadecanoyl, anteiso-C17) in the cytoplasm. anteisoheptadecanoyl-CDPdiacylglycerol-serine O-phosphatidyltransferase (EC 2.7.8.8), no gene assigned.
- proton + Phosphatidylserine (14-methyl-hexadecanoyl, anteiso-C17) → Carbon dioxide + Phosphatidylethanolamine (14-methyl-hexadecanoyl, anteiso-C17) in the cytoplasm. anteisoheptadecanoyl-phosphatidylserine decarboxylase (EC 4.1.1.65), no gene assigned.
- Glycerol 3-phosphate + proton + fa1coa,Iso-C14:0 CoA Isotetradecanoyl-CoA → 1-isotetradecanoyl-sn-glycerol 3-phosphate (12-methyl-tridecanoyl, iso-C14) + Coenzyme A in the cytoplasm. isotetradecanoyl-glycerol-3-phosphate O-acyltransferase (EC 2.3.1.15), encoded by BR77_RS03830 and (BR77_RS03165 or BR77_RS07945).
- 1-isotetradecanoyl-sn-glycerol 3-phosphate (12-methyl-tridecanoyl, iso-C14) + fa1coa,Iso-C14:0 CoA Isotetradecanoyl-CoA → Coenzyme A + proton + 1,2-diisotetradecanoyl-sn-glycerol 3-phosphate (12-methyl-tridecanoyl, iso-C14) in the cytoplasm. isotetradecanoyl-1-acylglycerol-3-phosphate O-acyltransferase (EC 2.3.1.51), encoded by BR77_RS01925.
- CTP + proton + 1,2-diisotetradecanoyl-sn-glycerol 3-phosphate (12-methyl-tridecanoyl, iso-C14) → CDP-1,2-diisotetradecanoylglycerol (12-methyl-tridecanoyl, iso-C14) + Diphosphate in the cytoplasm. isotetradecanoyl-phosphatidate cytidylyltransferase (EC 2.7.7.41), encoded by BR77_RS02000.
- CDP-1,2-diisotetradecanoylglycerol (12-methyl-tridecanoyl, iso-C14) + Glycerol 3-phosphate → CMP + proton + Phosphatidylglycerophosphate (12-methyltridecanoyl, iso-C14) in the cytoplasm. isotetradecanoyl-CDPdiacylglycerolsn-glycerol-3-phosphate 3-phosphatidyltransferase (EC 2.7.8.5), encoded by BR77_RS01175.

Subsystem: Glycerophospholipid metabolism